EMBL GEMs Actinomyces polynesiensis MS2: Glyoxylate Metabolism
Organism: Actinomyces polynesiensis MS2
3 reactions and 3 genes.
The model file names no subsystems; reactions are grouped by the subsystem or pathway that their identifiers have in BiGG, VMH, KEGG or MetaCyc, so a group may be only a fragment of its pathway.

1. Glyoxalate carboligase, EC 4.1.1.47
   2 Glyoxylate + H+ -> 2-Hydroxy-3-oxopropanoate + CO2  (cytosol)

2. Glycerate kinase, EC 2.7.1.31
   ATP + (R)-Glycerate -> 3-Phospho-D-glycerate + ADP + H+  (cytosol)
   Genes: WP_082031440.1 or WP_082031663.1

3. Glycolate dehydrogenase (NAD), EC 1.1.1.79
   Glyoxylate + H+ + NADH -> Glycolate + NAD+  (cytosol)
   Genes: WP_052450836.1

Genes: WP_082031440.1, WP_082031663.1, WP_052450836.1